Cardiolipin Biosynthesis CL(i-13:0/17:0/18:0/22:0) (SMP0302866)

Organism: Mus musculus
Category: Metabolite Pathway / Metabolic

Summary:
Cardiolipin (CL) is an important component of the inner mitochondrial membrane where it constitutes about 20% of the total lipid composition. It is essential for the optimal function of numerous enzymes that are involved in mitochondrial energy metabolism (Wikipedia). Cardiolipin biosynthesis occurs mainly in the mitochondria, but there also exists an alternative synthesis route for CDP-diacylglycerol that takes place in the endoplasmic reticulum. This second route may supplement this pathway. All membrane-localized enzymes are coloured dark green in the image. First, dihydroxyacetone phosphate (or glycerone phosphate) from glycolysis is used by the cytosolic enzyme glycerol-3-phosphate dehydrogenase [NAD(+)] to synthesize sn-glycerol 3-phosphate. Second, the mitochondrial outer membrane enzyme glycerol-3-phosphate acyltransferase esterifies an acyl-group to the sn-1 position of sn-glycerol 3-phosphate to form 1-acyl-sn-glycerol 3-phosphate (lysophosphatidic acid or LPA). Third, the enzyme 1-acyl-sn-glycerol-3-phosphate acyltransferase converts LPA into phosphatidic acid (PA or 1,2-diacyl-sn-glycerol 3-phosphate) by esterifying an acyl-group to the sn-2 position of the glycerol backbone. PA is then transferred to the inner mitochondrial membrane to continue cardiolipin synthesis. Fourth, magnesium-dependent phosphatidate cytidylyltransferase catalyzes the conversion of PA into CDP-diacylglycerol. Fifth, CDP-diacylglycerol--glycerol-3-phosphate 3-phosphatidyltransferase synthesizes phosphatidylglycerophosphate (PGP). Sixth, phosphatidylglycerophosphatase and protein-tyrosine phosphatase dephosphorylates PGP to form phosphatidylglycerol (PG). Last, cardiolipin synthase catalyzes the synthesis of cardiolipin by transferring a phosphatidyl group from a second CDP-diacylglycerol to PG. It requires a divalent metal cation cofactor.

Reactions among these elements:
1. Dihydroxyacetone phosphate + NADH => Glycerol 3-phosphate + NAD; catalysed by Glycerol-3-phosphate dehydrogenase [NAD(+)], cytoplasmic (Gpd1)
2. Isotridecanoyl-CoA + Glycerol 3-phosphate => Coenzyme A + LysoPA(i-13:0/0:0); catalysed by Glycerol-3-phosphate acyltransferase

Proteins:
Glycerol-3-phosphate dehydrogenase [NAD(+)], cytoplasmic (Gpd1, P13707); Glycerol-3-phosphate dehydrogenase [NAD(+)], cytoplasmic (Gpd1, Q5DTS5); 1-Acyl-sn-glycerol-3-phosphate acyltransferase epsilon (Agpat5, Q9D1E8); 1-acyl-sn-glycerol-3-phosphate acyltransferase epsilon (Agpat5, Q8CGN6); Phosphatidate cytidylyltransferase 2 (Cds2, Q99L43); Phosphatidate cytidylyltransferase 2 (Cds2, Q6NSU1); CDP-diacylglycerol--glycerol-3-phosphate 3-phosphatidyltransferase, mitochondrial (Pgs1, Q8BHF7); CDP-diacylglycerol--glycerol-3-phosphate 3-phosphatidyltransferase, mitochondrial (Pgs1, Q8R4R7); Phosphatidylglycerophosphatase and protein-tyrosine phosphatase 1 (Ptpmt1, Q66GT5); Phosphatidylglycerophosphatase and protein-tyrosine phosphatase 1 (Ptpmt1, Q9D622); Glycerol-3-phosphate acyltransferase; Cardiolipin synthase

Genes in the diagram:
Gpam, Crls1

Metabolites:
CDP-DG(18:0/22:0); Coenzyme A; Cytidine monophosphate; Cytidine triphosphate; Dihydroxyacetone phosphate; Glycerol 3-phosphate; Heptadecanoyl-CoA; Hydrogen Ion; Isotridecanoyl-CoA; LysoPA(i-13:0/0:0); NAD; NADH; PG(16:0/16:0); Phosphate; Pyrophosphate; Water

References:
PMID 3027100, PMID 3755721, PMID 3015943, PMID 1721057, PMID 16682971, PMID 16141072